# Cardiolipin Biosynthesis CL(22:5(7Z,10Z,13Z,16Z,19Z)/16:1(9Z)/14:0/22:5(4Z,7Z,10Z,13Z,16Z)) (SMP0236933)

Organism: Homo sapiens
Category: Metabolite Pathway / Metabolic

## Description
Cardiolipin (CL) is an important component of the inner mitochondrial membrane where it constitutes about 20% of the total lipid composition. It is essential for the optimal function of numerous enzymes that are involved in mitochondrial energy metabolism (Wikipedia). Cardiolipin biosynthesis occurs mainly in the mitochondria, but there also exists an alternative synthesis route for CDP-diacylglycerol that takes place in the endoplasmic reticulum. This second route may supplement this pathway. All membrane-localized enzymes are coloured dark green in the image. First, dihydroxyacetone phosphate (or glycerone phosphate) from glycolysis is used by the cytosolic enzyme glycerol-3-phosphate dehydrogenase [NAD(+)] to synthesize sn-glycerol 3-phosphate. Second, the mitochondrial outer membrane enzyme glycerol-3-phosphate acyltransferase esterifies an acyl-group to the sn-1 position of sn-glycerol 3-phosphate to form 1-acyl-sn-glycerol 3-phosphate (lysophosphatidic acid or LPA). Third, the enzyme 1-acyl-sn-glycerol-3-phosphate acyltransferase converts LPA into phosphatidic acid (PA or 1,2-diacyl-sn-glycerol 3-phosphate) by esterifying an acyl-group to the sn-2 position of the glycerol backbone. PA is then transferred to the inner mitochondrial membrane to continue cardiolipin synthesis. Fourth, magnesium-dependent phosphatidate cytidylyltransferase catalyzes the conversion of PA into CDP-diacylglycerol. Fifth, CDP-diacylglycerol--glycerol-3-phosphate 3-phosphatidyltransferase synthesizes phosphatidylglycerophosphate (PGP). Sixth, phosphatidylglycerophosphatase and protein-tyrosine phosphatase dephosphorylates PGP to form phosphatidylglycerol (PG). Last, cardiolipin synthase catalyzes the synthesis of cardiolipin by transferring a phosphatidyl group from a second CDP-diacylglycerol to PG. It requires a divalent metal cation cofactor.

## Proteins
Glycerol-3-phosphate dehydrogenase [NAD(+)], cytoplasmic (GPD1, P21695); 1-Acyl-sn-glycerol-3-phosphate acyltransferase epsilon (AGPAT5, Q9NUQ2); Phosphatidate cytidylyltransferase 2 (CDS2, O95674); CDP-diacylglycerol--glycerol-3-phosphate 3-phosphatidyltransferase, mitochondrial (PGS1, Q32NB8); Phosphatidylglycerophosphatase and protein-tyrosine phosphatase 1 (PTPMT1, Q8WUK0); Cardiolipin synthase (CRLS1, Q9UJA2); Glycerol-3-phosphate acyltransferase

## Genes in the diagram
GPAM

## Metabolites
CDP-DG(22:5(7Z,10Z,13Z,16Z,19Z)/16:1(9Z)); Clupanodonoyl-CoA; Coenzyme A; Cytidine monophosphate; Cytidine triphosphate; Dihydroxyacetone phosphate; Glycerol 3-phosphate; Hydrogen Ion; LysoPA(22:5(7Z,10Z,13Z,16Z,19Z)/0:0); NAD; NADH; PA(22:5(7Z,10Z,13Z,16Z,19Z)/16:1(9Z)); Palmitoleyl-CoA; PG(16:0/16:0); PGP(22:5(7Z,10Z,13Z,16Z,19Z)/16:1(9Z)); Phosphate; Pyrophosphate; Water

## Reactions among these elements
1. Dihydroxyacetone phosphate + NADH => Glycerol 3-phosphate + NAD; catalysed by Glycerol-3-phosphate dehydrogenase [NAD(+)], cytoplasmic (GPD1)
2. Clupanodonoyl-CoA + Glycerol 3-phosphate => Coenzyme A + LysoPA(22:5(7Z,10Z,13Z,16Z,19Z)/0:0); catalysed by Glycerol-3-phosphate acyltransferase (GPAM)
3. LysoPA(22:5(7Z,10Z,13Z,16Z,19Z)/0:0) + Palmitoleyl-CoA => PA(22:5(7Z,10Z,13Z,16Z,19Z)/16:1(9Z)) + Coenzyme A; catalysed by 1-Acyl-sn-glycerol-3-phosphate acyltransferase epsilon (AGPAT5)
4. Cytidine triphosphate + PA(22:5(7Z,10Z,13Z,16Z,19Z)/16:1(9Z)) => Pyrophosphate + CDP-DG(22:5(7Z,10Z,13Z,16Z,19Z)/16:1(9Z)); catalysed by Phosphatidate cytidylyltransferase 2 (CDS2)
5. CDP-DG(22:5(7Z,10Z,13Z,16Z,19Z)/16:1(9Z)) + Glycerol 3-phosphate => PGP(22:5(7Z,10Z,13Z,16Z,19Z)/16:1(9Z)) + Cytidine monophosphate; catalysed by CDP-diacylglycerol--glycerol-3-phosphate 3-phosphatidyltransferase, mitochondrial (PGS1)

## References
PMID 16678169, PMID 21173190, PMID 22409430, PMID 16460752, PMID 24549054, PMID 7772607, PMID 14702039, PMID 17974005